One subsystem of AGORA 1.03 Prevotella nanceiensis DSM 19126, a genome-scale metabolic model of Prevotella nanceiensis DSM 19126: 9 reactions and 9 genes.

- acetate + ATP <=> Acetyl phosphate + ADP in the cytosol. acetate kinase (EC 2.7.2.1, 2.7.2.15), encoded by g.29667.CDS.1797.
- Acetyl-CoA + hydrogenphosphate <=> Acetyl phosphate + Coenzyme A in the cytosol. phosphotransacetylase (EC 2.3.1.8), encoded by g.29667.CDS.1807.
- 2 Ferricytochrome c + (R)-lactate => 2 Ferrocytochrome C + 2 proton + pyruvate in the cytosol. D-Lactate dehydrogenase irreversible, encoded by g.29667.CDS.2213.
- (R)-lactate + Nicotinamide adenine dinucleotide <=> proton + Nicotinamide adenine dinucleotide - reduced + pyruvate in the cytosol. D-Lactate Dehydrogenase (EC 1.1.1.28), encoded by g.29667.CDS.2213 or g.29667.CDS.2213.
- Coenzyme A + pyruvate => Acetyl-CoA + Formate in the cytosol. pyruvate formate lyase (EC 2.3.1.54), encoded by g.29667.CDS.1314 or (g.29667.CDS.41 or g.29667.CDS.1026).
- Acetyl-CoA + carbon dioxide + Reduced ferredoxin <=> Coenzyme A + Oxidized ferredoxin + proton + pyruvate in the cytosol. Pyruvate-flavodoxin oxidoreductase (EC 1.2.7.-), encoded by g.29667.CDS.1291.
- (S)-lactate => acetaldehyde + Formate in the cytosol. S lactate acetaldehyde lyase formate forming, irreversible, encoded by g.29667.CDS.1013.
- (R)-lactate + Ubiquinone-8 => pyruvate + Ubiquinol-8 in the cytosol. D-lactate dehydrogenase, encoded by g.29667.CDS.2213.
- (S)-malate(2-) + Nicotinamide adenine dinucleotide phosphate => carbon dioxide + Nicotinamide adenine dinucleotide phosphate - reduced + pyruvate in the cytosol. Malic Enzyme (NADP) (EC 1.1.1.40), encoded by g.29667.CDS.282.

Genes: g.29667.CDS.1797, g.29667.CDS.2213, g.29667.CDS.1013, g.29667.CDS.282, g.29667.CDS.1314, g.29667.CDS.41, g.29667.CDS.1026, g.29667.CDS.1291, g.29667.CDS.1807

Subsystem: Pyruvate metabolism